ROS detoxification in Yersinia kristensenii ATCC 33638
Subsystem of AGORA2 Yersinia kristensenii ATCC 33638, a genome-scale metabolic model of Yersinia kristensenii ATCC 33638, version 2.01. It holds 3 reactions and 6 genes.

- 2 H+ + 2 superoxide -> Hydrogen peroxide + O2 in the cytosol. Superoxide Dismutase (EC 1.15.1.1), encoded by ((g.2094.peg.1112 or g.2094.peg.1708)) or ((g.2094.peg.210)) or ((g.2094.peg.4217)).
- Hydrogen peroxide + Reduced thioredoxin -> 2 H2O + Oxidized thioredoxin in the cytosol. hydrogen peroxide reductase (thioredoxin) (EC 1.11.1.7), encoded by g.2094.peg.3578.
- 2 Hydrogen peroxide -> 2 H2O + O2 in the cytosol. Hydrogen-Peroxide:Hydrogen-Peroxide Oxidoreductase Ec:1.11.1.6, encoded by ((g.2094.peg.4223)) or ((g.2094.peg.4223)).